# Phospholipid Biosynthesis CL(12:0/15:0/12:0/15:0) (SMP0564617)

Organism: Bacteroides sp. 4_1_36
Category: Metabolite Pathway / Metabolic
Propagated by homology from SMP0001784

## Summary
Phospholipids are membrane components in E. coli. The major phospholipids of E. coli are phosphatidylethanolamine, phosphatidylglycerol, and cardiolipin. All phospholipids contain sn-glycerol-3-phosphate esterified with fatty acids at the sn-1 and sn-2 positions. The reaction starts from a glycerone phosphate (dihydroxyacetone phosphate) produced in glycolysis. The glycerone phosphate is transformed into an sn-glycerol 3-phosphate (glycerol 3 phosphate) by NADPH-driven glycerol-3-phosphate dehydrogenase. sn-Glycerol 3-phosphate is transformed to a 1-acyl-sn-glycerol 3-phosphate (lysophosphatidic acid). This can be achieved by an sn-glycerol-3-phosphate acyltransferase that interacts either with a long-chain acyl-CoA or with an acyl-[acp]. The 1-acyl-sn-glycerol 3-phosphate is transformed into a 1,2-diacyl-sn-glycerol 3-phosphate (phosphatidic acid) through a 1-acylglycerol-3-phosphate O-acyltransferase. This compound is then converted into a CPD-diacylglycerol through a CTP phosphatidate cytididyltransferase. CPD-diacylglycerol can be transformed either into an L-1-phosphatidylserine or an L-1-phosphatidylglycerol-phosphate through a phosphatidylserine synthase or a phosphatidylglycerophosphate synthase, respectively. The L-1-phosphatidylserine transforms into L-1-phosphatidylethanolamine through a phosphatidylserine decarboxylase. On the other hand, L-1-phosphatidylglycerol-phosphate gets transformed into an L-1-phosphatidyl-glycerol through a phosphatidylglycerophosphatase. These 2 products combine to produce a cardiolipin and an ethanolamine. The L-1 phosphatidyl-glycerol can also interact with cardiolipin synthase resulting in a glycerol and a cardiolipin.